A KEGG organism pathway
Organism: Methanosphaera sp. BMS (Prokaryotes > Archaea > Methanobacteriota > Methanosphaera)
Genes are placed on KEGG's reference pathway by orthology. The organism may not use every step.

[Reactions]
* Propanoyl-CoA <=> Propionyladenylate. Propionyladenylate + CoA <=> AMP + Propanoyl-CoA (R00926, EC 6.2.1.1). Catalysed by acetyl-CoA synthetase: AW729_05850.
* Propionyladenylate <=> Propanoate. ATP + Propanoate <=> Diphosphate + Propionyladenylate (R01354, EC 6.2.1.1). Catalysed by acetyl-CoA synthetase: AW729_05850.
* Propanoate <=> Propanoyl-CoA. ATP + Propanoate + CoA <=> ADP + Orthophosphate + Propanoyl-CoA (R00920, EC 6.2.1.13). Catalysed by acetate---CoA ligase (ADP-forming): AW729_02790.
* Propanoyl-CoA => 2-Oxobutanoate. 2 Oxidized ferredoxin + 2-Oxobutanoate + CoA <=> 2 Reduced ferredoxin + Propanoyl-CoA + CO2 + 2 H+ (R01199, EC 1.2.7.1). Catalysed by pyruvate ferredoxin oxidoreductase alpha subunit: porA (AW729_05410); pyruvate ferredoxin oxidoreductase beta subunit: AW729_05405; pyruvate ferredoxin oxidoreductase delta subunit: AW729_05415; pyruvate ferredoxin oxidoreductase gamma subunit: AW729_05420.
* Enzyme N6-(dihydrolipoyl)lysine => Enzyme N6-(lipoyl)lysine. Enzyme N6-(dihydrolipoyl)lysine + NAD+ <=> Enzyme N6-(lipoyl)lysine + NADH + H+ (R07618, EC 1.8.1.4). Catalysed by dihydrolipoyl dehydrogenase: AW729_10505.
* Succinate <=> Succinyl-CoA. ATP + Succinate + CoA <=> ADP + Orthophosphate + Succinyl-CoA (R00405, EC 6.2.1.5). Catalysed by succinyl-CoA synthetase alpha subunit: AW729_04295; succinyl-CoA synthetase beta subunit: AW729_08575.

[Compounds on the reference map, across all species]
Acetyl-CoA; Succinate; Thiamin diphosphate; Malonyl-CoA; Succinyl-CoA; beta-Alanine; Propanoyl-CoA; 2-Oxobutanoate; Glycerone phosphate; Propanoate; (S)-Lactate; 3-Oxopropanoate; (S)-Lactaldehyde; Propanal; Acrylic acid; Methylglyoxal; Propane-1,2-diol; (S)-Methylmalonyl-CoA; Propynoate; Lactoyl-CoA; Propenoyl-CoA; 3-Hydroxypropanoate; (R)-Methylmalonyl-CoA; Methylmalonate; 2-Methylcitrate; beta-Alanyl-CoA; Propanoyl phosphate; (Z)-But-2-ene-1,2,3-tricarboxylate; (2S,3R)-3-Hydroxybutane-1,2,3-tricarboxylate; Hydroxyacetone; 3-Hydroxypropionyl-CoA; Propane-1-ol; Propionyladenylate; 2-Hydroxybutanoic acid; 3-Oxopropionyl-CoA; (S)-Methylmalonate semialdehyde; Enzyme N6-(lipoyl)lysine; Enzyme N6-(dihydrolipoyl)lysine; 2-(alpha-Hydroxypropyl)thiamine diphosphate; Enzyme N6-(S-propyldihydrolipoyl)lysine; 2-Methyl-trans-aconitate

Name of this pathway: Propanoate metabolism - Methanosphaera sp. BMS
KEGG pathway metb00640
Class: Metabolism > Carbohydrate metabolism

[Related pathways]
* Glycolysis / Gluconeogenesis; Citrate cycle (TCA cycle); Glycine, serine and threonine metabolism; Cysteine and methionine metabolism; Valine, leucine and isoleucine degradation; beta-Alanine metabolism; Pyruvate metabolism; C5-Branched dibasic acid metabolism; Pantothenate and CoA biosynthesis
